A KEGG organism pathway
Organism: Ralstonia solanacearum CMR15 (Prokaryotes > Bacteria > Betaproteobacteria > Ralstonia)
Projected from a reference pathway through KEGG orthologs, so not all of it need apply to this organism.

Reactions:
- Propanoyl-CoA <=> Propenoyl-CoA. Electron-transferring flavoprotein + Propanoyl-CoA <=> Reduced electron-transferring flavoprotein + Propenoyl-CoA (R04432, EC 1.3.8.1). Catalysed by butyryl-CoA dehydrogenase: CMR15_30673.
- Propenoyl-CoA <=> 3-Hydroxypropionyl-CoA. 3-Hydroxypropionyl-CoA <=> Propenoyl-CoA + H2O (R03045, EC 4.2.1.17). Catalysed by enoyl-CoA hydratase: paaF (CMR15_10542).
- 3-Oxopropanoate => Acetyl-CoA. 3-Oxopropanoate + CoA + NAD+ <=> Acetyl-CoA + CO2 + NADH + H+ (R00705, EC 1.2.1.18, 1.2.1.27). Catalysed by malonate-semialdehyde dehydrogenase (acetylating) / methylmalonate-semialdehyde dehydrogenase: mmsA (CMR15_10825), mmsA (CMR15_mp10603), mmsA (CMR15_mp20164).
- 3-Oxopropanoate => Acetyl-CoA. 3-Oxopropanoate + CoA + NADP+ <=> Acetyl-CoA + CO2 + NADPH + H+ (R00706, EC 1.2.1.18). Catalysed by malonate-semialdehyde dehydrogenase (acetylating) / methylmalonate-semialdehyde dehydrogenase: mmsA.
- 3-Oxopropanoate <=> beta-Alanine. L-Alanine + 3-Oxopropanoate <=> Pyruvate + beta-Alanine (R00907, EC 2.6.1.18). Catalysed by beta-alanine--pyruvate transaminase: CMR15_mp20165.
- beta-Alanine <=> 3-Oxopropanoate. beta-Alanine + 2-Oxoglutarate <=> 3-Oxopropanoate + L-Glutamate (R00908, EC 2.6.1.19). Catalysed by 4-aminobutyrate aminotransferase: puuE (CMR15_30880).
- beta-Alanine => Pantothenate. ATP + (R)-Pantoate + beta-Alanine <=> AMP + Diphosphate + Pantothenate (R02473, EC 6.3.2.1). Catalysed by pantoate--beta-alanine ligase: panC (CMR15_10989).
- L-Aspartate => beta-Alanine. L-Aspartate <=> beta-Alanine + CO2 (R00489, EC 4.1.1.11). Catalysed by aspartate 1-decarboxylase: panD (CMR15_10683).
- 3-Ureidopropionate <=> beta-Alanine. 3-Ureidopropionate + H2O <=> beta-Alanine + CO2 + Ammonia (R00905, EC 3.5.1.6). Catalysed by beta-ureidopropionase / N-carbamoyl-L-amino-acid hydrolase: CMR15_10716.
- 3-Aminopropanal => beta-Alanine. 3-Aminopropanal + NAD+ + H2O <=> beta-Alanine + NADH + H+ (R00904, EC 1.2.1.3). Catalysed by aldehyde dehydrogenase (NAD+): CMR15_11027, CMR15_20665, betB (CMR15_mp20125).
- 4-Aminobutyraldehyde => 4-Aminobutanoate. 4-Aminobutyraldehyde + NAD+ + H2O <=> 4-Aminobutanoate + NADH + H+ (R02549, EC 1.2.1.3). Catalysed by aldehyde dehydrogenase (NAD+): CMR15_11027, CMR15_20665, betB.

This pathway is beta-Alanine metabolism - Ralstonia solanacearum CMR15.
KEGG pathway rsm00410
Class: Metabolism > Metabolism of other amino acids
